AGORA2 Cutibacterium acnes J139: Pentose and glucuronate interconversions
Organism: Cutibacterium acnes J139
18 reactions and 27 genes.

reaction | equation | compartment | EC | gene rule | PMID
D-Arabinonate hydro-lyase | D-Arabinonate ⇌ 2-Dehydro-3-deoxy-D-xylonate + Water | cytosol | - | WP_002530836.1 | -
L-arabinose isomerase | L-arabinose ⇌ L-Ribulose | cytosol | 5.3.1.4 | HMPREF9206_RS09995 or HMPREF9206_RS02150 or HMPREF9206_RS07925 | -
GDP-L-galactose phosphorylase | hydrogenphosphate + GDP-L-galactose ⇌ D-galactopyranose 1-phosphate + GDP + proton | cytosol | - | WP_002512649.1 | -
L-Galactono-1,4-lactone:oxygen 3-oxidoreductase | L-Galactono-1,4-lactone + O2 ⇌ L-ascorbate + Hydrogen peroxide + proton | cytosol | - | WP_002513028.1 or WP_014604226.1 | -
D-Galactono-1,4-lactone hydroxyacylhydrolase | gamma-D-Galactonolactone + Water ⇌ D-Galactonate + proton | cytosol | - | WP_002513475.1 or WP_002513276.1 | -
ATP:D-galacturonate 1-phosphotransferase | ATP + D-Galacturonate ⇌ ADP + D-Galacturonate 1-phosphate | cytosol | - | WP_002533397.1 | -
glucuronate isomerase (D-glucuronate) | D-glucuronate ⇌ D-Fructuronate | cytosol | 5.3.1.12 | HMPREF9206_RS10130 or WP_002531543.1 | -
Mannonate oxidoreductase | D-Mannonate + Nicotinamide adenine dinucleotide ⇌ D-Fructuronate + proton + Nicotinamide adenine dinucleotide - reduced | cytosol | 1.1.1.57 | HMPREF9206_RS10135 | -
glucuronate isomerase (D-galacturonate) | D-Galacturonate ⇌ D-Tagaturonate | cytosol | 5.3.1.12 | WP_002531543.1 or HMPREF9206_RS10130 | -
D-mannonate hydrolyase | D-Mannonate → 2-Dehydro-3-deoxy-D-gluconate + Water | cytosol | 4.2.1.8 | WP_002512680.1 or HMPREF9206_RS10140 | -
2-dehydro-3-deoxygluconokinase | 2-Dehydro-3-deoxy-D-gluconate + ATP → 2-Dehydro-3-deoxy-D-gluconate 6-phosphate + ADP + proton | cytosol | 2.7.1.178, 2.7.1.45 | HMPREF9206_RS08325 | -
L-ribulose-5-phosphate 3-epimerase | L-Ribulose 5-phosphate ⇌ L-Xylulose 5-phosphate | cytosol | 5.1.3.22, 5.-.-.- | 679194.3.798_38.peg | -
L-ribulose-phosphate 4-epimerase | L-Ribulose 5-phosphate ⇌ D-xylulose 5-phosphate(2-) | cytosol | 5.1.3.4 | WP_002513841.1 or HMPREF9206_RS05030 or HMPREF9206_RS10170 or WP_002512672.1 | -
UDP galactose:undecaprenyl-phosphate galactose phosphotransferase | Undecaprenyl phosphate + UDP-D-galactose(2-) ⇌ alpha-D-Galactosyl-diphosphoundecaprenol + UMP | cytosol | - | HMPREF9206_RS08415 | -
UDP-glucose 4,6-hydro-lyase (UDP-4-dehydro-6-deoxy-D-glucose-forming) | UDPglucose ⇌ Water + UDP-4-dehydro-6-deoxy-D-glucose | cytosol | - | WP_002512680.1 or HMPREF9206_RS10140 | -
UDPglucoseNAD+ oxidoreductase | Water + 2 Nicotinamide adenine dinucleotide + UDPglucose ⇌ 3 proton + 2 Nicotinamide adenine dinucleotide - reduced + UDP-D-glucuronate | cytosol | 1.1.1.22 | WP_002514104.1 or HMPREF9206_RS03940 | -
UDPglucuronate 4-epimerase | UDP-D-glucuronate ⇌ UDPgalacturonate | cytosol | - | WP_002513611.1 | -
xylose isomerase | aldehydo-D-xylose ⇌ D-xylulose | cytosol | 5.3.1.5 | HMPREF9206_RS01925 or WP_002514562.1 | -

Genes: WP_002530836.1, HMPREF9206_RS09995, HMPREF9206_RS02150, HMPREF9206_RS07925, HMPREF9206_RS08325, WP_002512649.1, WP_002513028.1, WP_014604226.1, WP_002513475.1, WP_002513276.1, WP_002533397.1, HMPREF9206_RS10130, WP_002531543.1, HMPREF9206_RS10135, WP_002512680.1, HMPREF9206_RS10140, 679194.3.798_38.peg, WP_002513841.1, HMPREF9206_RS05030, HMPREF9206_RS10170, WP_002512672.1, HMPREF9206_RS08415, WP_002514104.1, HMPREF9206_RS03940, WP_002513611.1, HMPREF9206_RS01925, WP_002514562.1